One subsystem of AGORA2 Staphylococcus aureus subsp aureus 333, a genome-scale metabolic model of Staphylococcus aureus subsp aureus 333, version 2.01: 3 reactions and 4 genes.

- NAD+ + Prephenate -> 3-(4-hydroxyphenyl)pyruvate + CO2 + NADH in the cytosol. prephenate dehydrogenase (EC 1.3.1.12), encoded by 1221452.3.689_15.peg. MetaNetX MNXR4402.
- 2-Oxoglutarate + L-tyrosine <-> 3-(4-hydroxyphenyl)pyruvate + L-glutamate in the cytosol. Tyrosine Transaminase (EC 2.6.1.1, 2.6.1.5, 2.6.1.57, 2.6.1.9), encoded by 1221452.3.1094_17.peg or 1221452.3.2309_21.peg. KEGG R00734; MetaNetX MNXR105000.
- NADP+ + Prephenate -> 3-(4-hydroxyphenyl)pyruvate + CO2 + NADPH in the cytosol. PrephenateNADP+ oxidoreductase(decarboxylating) (EC 1.3.1.13), encoded by B704_RS0103720. MetaNetX MNXR4403.

Genes: 1221452.3.689_15.peg, B704_RS0103720, 1221452.3.1094_17.peg, 1221452.3.2309_21.peg

Subsystem: Tyrosine metabolism